# Citrate cycle (TCA cycle) - Bacillus sp. NSP9.1
KEGG pathway banp00020
Organism: Bacillus sp. NSP9.1 (Prokaryotes > Bacteria > Bacilli > Bacillus)
Derived from the reference map by orthology, which does not show that the pathway is active here.
Only part of this genome's gene assignments is listed here.
Class: Metabolism > Carbohydrate metabolism

Citrate cycle, second carbon oxidation, 2-oxoglutarate => oxaloacetate (module M00011, complete in this genome)
Step 1: 2-Oxoglutarate + Enzyme N6-(lipoyl)lysine => [Dihydrolipoyllysine-residue succinyltransferase] S-succinyldihydrolipoyllysine. 2-Oxoglutarate + Thiamin diphosphate <=> 3-Carboxy-1-hydroxypropyl-ThPP + CO2 (R00621, EC 1.2.4.2). Catalysed by 2-oxoglutarate dehydrogenase E1 component: sucA (M654_013825). Then: 3-Carboxy-1-hydroxypropyl-ThPP + Enzyme N6-(lipoyl)lysine <=> [Dihydrolipoyllysine-residue succinyltransferase] S-succinyldihydrolipoyllysine + Thiamin diphosphate (R03316, EC 1.2.4.2). Catalysed by 2-oxoglutarate dehydrogenase E1 component: sucA. Alternatively: 2-Oxoglutarate + Enzyme N6-(lipoyl)lysine <=> [Dihydrolipoyllysine-residue succinyltransferase] S-succinyldihydrolipoyllysine + CO2 (R01700, EC 1.2.4.2). Catalysed by 2-oxoglutarate dehydrogenase E1 component: sucA.
Step 2: [Dihydrolipoyllysine-residue succinyltransferase] S-succinyldihydrolipoyllysine <=> Succinyl-CoA + Enzyme N6-(dihydrolipoyl)lysine. Succinyl-CoA + Enzyme N6-(dihydrolipoyl)lysine <=> CoA + [Dihydrolipoyllysine-residue succinyltransferase] S-succinyldihydrolipoyllysine (R02570, EC 2.3.1.61). Catalysed by 2-oxoglutarate dehydrogenase E2 component (dihydrolipoamide succinyltransferase): odhB (M654_013820).
Step 3: Enzyme N6-(dihydrolipoyl)lysine <=> Enzyme N6-(lipoyl)lysine. Enzyme N6-(dihydrolipoyl)lysine + NAD+ <=> Enzyme N6-(lipoyl)lysine + NADH + H+ (R07618, EC 1.8.1.4). Catalysed by dihydrolipoyl dehydrogenase: lpdA (M654_010245), lpdA (M654_015465).
Step 4: Succinyl-CoA <=> Succinate. ATP + Succinate + CoA <=> ADP + Orthophosphate + Succinyl-CoA (R00405, EC 6.2.1.5). Catalysed by succinyl-CoA synthetase alpha subunit: sucD (M654_010990); succinyl-CoA synthetase beta subunit: sucC (M654_010985).
Step 5: Succinate <=> Fumarate. Quinone + Succinate <=> Hydroquinone + Fumarate (R02164, EC 1.3.5.1). Catalysed by succinate dehydrogenase iron-sulfur subunit: sdhB (M654_017530).
Step 6: Fumarate <=> (S)-Malate. (S)-Malate <=> Fumarate + H2O (R01082, EC 4.2.1.2). Catalysed by fumarate hydratase, class II: fumC (M654_004680).
Step 7: (S)-Malate => Oxaloacetate. Reaction R00342 or R00361.

Citrate cycle, first carbon oxidation, oxaloacetate => 2-oxoglutarate (module M00010, complete in this genome)
Step 1: Oxaloacetate + Acetyl-CoA <=> Citrate. Citrate + CoA <=> Acetyl-CoA + H2O + Oxaloacetate (R00351, EC 2.3.3.5). Catalysed by 2-methylcitrate synthase: citZ (M654_017855).
Step 2: Citrate <=> Isocitrate. Reaction R01325 then R01900 or R01324.
Step 3: Isocitrate => 2-Oxoglutarate. Isocitrate + NADP+ <=> Oxalosuccinate + NADPH + H+ (R01899, EC 1.1.1.42). Catalysed by isocitrate dehydrogenase: icd (M654_017850). Then: Oxalosuccinate <=> 2-Oxoglutarate + CO2 (R00268, EC 1.1.1.42). Catalysed by isocitrate dehydrogenase: icd. Alternatively: Isocitrate + NADP+ <=> 2-Oxoglutarate + CO2 + NADPH + H+ (R00267, EC 1.1.1.42). Catalysed by isocitrate dehydrogenase: icd.

Further reactions
* Pyruvate + Thiamin diphosphate => 2-(alpha-Hydroxyethyl)thiamine diphosphate. Pyruvate + Thiamin diphosphate <=> 2-(alpha-Hydroxyethyl)thiamine diphosphate + CO2 (R00014, EC 1.2.4.1). Catalysed by pyruvate dehydrogenase E1 component subunit beta: pdhB (M654_010235).
* 2-(alpha-Hydroxyethyl)thiamine diphosphate + Enzyme N6-(lipoyl)lysine <=> [Dihydrolipoyllysine-residue acetyltransferase] S-acetyldihydrolipoyllysine + Thiamin diphosphate (R03270, EC 1.2.4.1). Catalysed by pyruvate dehydrogenase E1 component subunit beta: pdhB.
* Oxaloacetate => Phosphoenolpyruvate. ATP + Oxaloacetate <=> ADP + Phosphoenolpyruvate + CO2 (R00341, EC 4.1.1.49). Catalysed by phosphoenolpyruvate carboxykinase (ATP): pckA (M654_018580).
* Pyruvate => Oxaloacetate. ATP + Pyruvate + HCO3- <=> ADP + Orthophosphate + Oxaloacetate (R00344, EC 6.4.1.1). Catalysed by pyruvate carboxylase: pyc (M654_010370).

Modules complete in this genome
* Citrate cycle, first carbon oxidation, oxaloacetate => 2-oxoglutarate (M00010)
* Citrate cycle, second carbon oxidation, 2-oxoglutarate => oxaloacetate (M00011)
